# Cardiolipin Biosynthesis CL(i-14:0/i-16:0/23:0/a-25:0) (SMP0447141)

Organism: Homo sapiens
Category: Metabolite Pathway / Metabolic

## Summary
Cardiolipin (CL) is an important component of the inner mitochondrial membrane where it constitutes about 20% of the total lipid composition. It is essential for the optimal function of numerous enzymes that are involved in mitochondrial energy metabolism (Wikipedia). Cardiolipin biosynthesis occurs mainly in the mitochondria, but there also exists an alternative synthesis route for CDP-diacylglycerol that takes place in the endoplasmic reticulum. This second route may supplement this pathway. All membrane-localized enzymes are coloured dark green in the image. First, dihydroxyacetone phosphate (or glycerone phosphate) from glycolysis is used by the cytosolic enzyme glycerol-3-phosphate dehydrogenase [NAD(+)] to synthesize sn-glycerol 3-phosphate. Second, the mitochondrial outer membrane enzyme glycerol-3-phosphate acyltransferase esterifies an acyl-group to the sn-1 position of sn-glycerol 3-phosphate to form 1-acyl-sn-glycerol 3-phosphate (lysophosphatidic acid or LPA). Third, the enzyme 1-acyl-sn-glycerol-3-phosphate acyltransferase converts LPA into phosphatidic acid (PA or 1,2-diacyl-sn-glycerol 3-phosphate) by esterifying an acyl-group to the sn-2 position of the glycerol backbone. PA is then transferred to the inner mitochondrial membrane to continue cardiolipin synthesis. Fourth, magnesium-dependent phosphatidate cytidylyltransferase catalyzes the conversion of PA into CDP-diacylglycerol. Fifth, CDP-diacylglycerol--glycerol-3-phosphate 3-phosphatidyltransferase synthesizes phosphatidylglycerophosphate (PGP). Sixth, phosphatidylglycerophosphatase and protein-tyrosine phosphatase dephosphorylates PGP to form phosphatidylglycerol (PG). Last, cardiolipin synthase catalyzes the synthesis of cardiolipin by transferring a phosphatidyl group from a second CDP-diacylglycerol to PG. It requires a divalent metal cation cofactor.

## References
PMID 16678169, PMID 21173190, PMID 16460752, PMID 24549054, PMID 7772607, PMID 14702039, PMID 17974005